One subsystem of Lactobacillus coryniformis subsp coryniformis KCTC 3167 (ModelSEED/AGORA2_models), a genome-scale metabolic model of Loigolactobacillus coryniformis: 41 reactions and 29 genes.
The model file names no subsystems; reactions are grouped by the subsystem or pathway that their identifiers have in BiGG, VMH, KEGG or MetaCyc, so a group may be only a fragment of its pathway.

reaction | equation | compartment | EC | gene rule | PMID
Adenylate Kinase | AMP + ATP <=> 2 ADP | cytoplasm | 2.7.4.3 | LACCS_RS0112190 | -
Adenylate Cyclase | ATP => 3,5-cyclic AMP(1-) + Diphosphate | cytoplasm | 4.6.1.1 | LACCS_RS0104810 or LACCS_RS0104810 | -
ADPribose Diphosphatase | ADPribose + H2O => AMP + 2 H+ + alpha-D-Ribose 5-phosphate | cytoplasm | 3.6.1.13 | LACCS_RS0102810 | -
Adenine Phosphoribosyltransferase | Adenine + 5-Phospho-alpha-D-ribose 1-diphosphate => AMP + Diphosphate | cytoplasm | 2.4.2.7, 2.4.2.8 | LACCS_RS0104580 | -
ATPcytidine 5-Phosphotransferase | ATP + Cytidine => ADP + CMP + H+ | cytoplasm | 2.7.1.213, 2.7.1.48 | LACCS_RS0108880 | -
cytidine kinase (GTP) | Cytidine + GTP => CMP + GDP + H+ | cytoplasm | 2.7.1.213, 2.7.1.48 | LACCS_RS0108880 | -
Cytidylate Kinase (CMP) | ATP + CMP <=> ADP + CDP | cytoplasm | 2.7.4.14, 2.7.4.25 | LACCS_RS0103915 | -
Nucleoside-Diphosphate Kinase (ATP:CDP) | ATP + CDP <=> ADP + CTP | cytoplasm | 2.7.4.6 | - | -
ribonucleoside-triphosphate reductase (CTP) | CTP + Reduced thioredoxin => dCTP + H2O + Oxidized thioredoxin | cytoplasm | 1.17.4.2 | LACCS_RS0102210 | -
Ribonucleoside-Diphosphate Reductase (CDP) | CDP + Reduced thioredoxin => dCDP + H2O + Oxidized thioredoxin | cytoplasm | 1.17.4.1 | LACCS_RS0100945 and LACCS_RS0102245 and LACCS_RS14055 | -
Cytidylate Kinase (dCMP) | ATP + dCMP <=> ADP + dCDP | cytoplasm | 2.7.4.13, 2.7.4.14, 2.7.4.25 | LACCS_RS0103915 | -
Deoxyguanylate Kinase (dGMP:ATP) | ATP + dGMP <=> ADP + dGDP | cytoplasm | 2.7.4.12, 2.7.4.13, 2.7.4.8 | LACCS_RS0109080 or LACCS_RS0106950 | -
Deoxyuridine Kinase (ATP:Deoxyuridine) | ATP + Deoxyuridine => ADP + dUMP + H+ | cytoplasm | 2.7.1.145, 2.7.1.21 | LACCS_RS0103310 | -
Thymidylate Synthase | dUMP + 5,10-Methylenetetrahydrofolate => 7,8-Dihydrofolate + dTMP | cytoplasm | 2.1.1.45 | LACCS_RS0103830 | -
DTMP Kinase | ATP + dTMP => ADP + dTDP | cytoplasm | 2.7.4.12, 2.7.4.13, 2.7.4.9 | LACCS_RS0102310 | -
Nucleoside-Diphosphate Kinase (ATP:dTDP) | ATP + dTDP <=> ADP + dTTP | cytoplasm | 2.7.4.6 | - | -
Deoxyuridine Phosphorylase | Deoxyuridine + phosphate <=> 2-Deoxy-D-ribose 1-phosphate + uracil | cytoplasm | 2.4.2.1, 2.4.2.2, 2.4.2.3, 2.4.2.4 | LACCS_RS0113030 | -
Pyrimidine-Nucleoside Phosphorylase (Uracil) | phosphate + Uridine <=> alpha-D-Ribose 1-phosphate + uracil | cytoplasm | 2.4.2.2, 2.4.2.3 | LACCS_RS0113030 or LACCS_RS0109140 | -
uracil phosphoribosyltransferase | 5-Phospho-alpha-D-ribose 1-diphosphate + uracil => Diphosphate + UMP | cytoplasm | 2.4.2.9 | LACCS_RS0103635 and (LACCS_RS0103285 or LACCS_RS0103635) | -
UMP Kinase | ATP + UMP <=> ADP + UDP | cytoplasm | 2.7.4.14, 2.7.4.22, 2.7.4.4 | - | -
Guanine Phosphoribosyltransferase | Guanine + 5-Phospho-alpha-D-ribose 1-diphosphate => GMP + Diphosphate | cytoplasm | 2.4.2.22, 2.4.2.7, 2.4.2.8 | LACCS_RS0101510 | -
Guanylate Kinase (GMP:ATP) | ATP + GMP <=> ADP + GDP | cytoplasm | 2.7.4.8 | LACCS_RS0106950 or LACCS_RS0109080 | -
Inosine hydrolase | H2O + Inosine => Hypoxanthine + D-ribose | cytoplasm | 3.2.2.8 | LACCS_RS0111755 or LACCS_RS0111870 | -
hypoxanthine dehydrogenase | H2O + Hypoxanthine + NAD+ => H+ + NADH + Xanthine | cytoplasm | 1.17.1.4 | LACCS_RS13960 or LACCS_RS0100725 or LACCS_RS0100720 | -
xanthine phosphoribosyltransferase | 5-Phospho-alpha-D-ribose 1-diphosphate + Xanthine => Diphosphate + Xanthosine 5-phosphate | cytoplasm | 2.4.2.22, 2.4.2.8 | LACCS_RS0101510 or LACCS_RS0107810 | -
Hypoxanthine Phosphoribosyltransferase (Hypoxanthine) | Hypoxanthine + 5-Phospho-alpha-D-ribose 1-diphosphate => IMP + Diphosphate | cytoplasm | 2.4.2.8 | LACCS_RS0101510 | -
Nucleoside-Diphosphate Kinase (ATP:GDP) | ATP + GDP <=> ADP + GTP | cytoplasm | 2.7.4.6 | - | -
Nucleoside-Diphosphate Kinase (ATP:UDP) | ATP + UDP <=> ADP + UTP | cytoplasm | 2.7.4.6 | - | -
ribonucleoside-triphosphate reductase (UTP) | Reduced thioredoxin + UTP => dUTP + H2O + Oxidized thioredoxin | cytoplasm | 1.17.4.2 | LACCS_RS0102210 | -
DUTP Diphosphatase | dUTP + H2O => dUMP + H+ + Diphosphate | cytoplasm | 3.6.1.-, 3.6.1.23, 3.6.1.9 | LACCS_RS0102150 | -
Nicotinate-Nucleotide Adenylyltransferase | ATP + H+ + Nicotinate D-ribonucleotide => Deamino-NAD+ + Diphosphate | cytoplasm | 2.7.7.1, 2.7.7.18 | LACCS_RS0108780 | -
Ribonucleoside-Diphosphate Reductase (ADP) | ADP + Reduced thioredoxin => dADP + H2O + Oxidized thioredoxin | cytoplasm | 1.17.4.1 | LACCS_RS0100945 and LACCS_RS14055 and LACCS_RS0102245 | -
Ribonucleoside-Diphosphate Reductase (GDP) | GDP + Reduced thioredoxin => dGDP + H2O + Oxidized thioredoxin | cytoplasm | 1.17.4.1 | LACCS_RS0100945 and LACCS_RS14055 and LACCS_RS0102245 | -
Ribonucleoside-Diphosphate Reductase (UDP) | Reduced thioredoxin + UDP => dUDP + H2O + Oxidized thioredoxin | cytoplasm | 1.17.4.1 | LACCS_RS0100945 and LACCS_RS14055 and LACCS_RS0102245 | -
ribonucleoside-triphosphate reductase (ATP) | ATP + Reduced thioredoxin => dATP + H2O + Oxidized thioredoxin | cytoplasm | 1.17.4.2 | LACCS_RS0102210 | -
ribonucleoside-triphosphate reductase (GTP) | GTP + Reduced thioredoxin => dGTP + H2O + Oxidized thioredoxin | cytoplasm | 1.17.4.2 | LACCS_RS0102210 | -
Nucleoside triphosphate tripolyhydrolase | dGTP + H2O => Deoxyguanosine + triphosphate(5-) | cytoplasm | 3.1.5.1 | LACCS_RS0101675 | -
Thymidine Kinase (ATP:Thymidine) | ATP + Thymidine => ADP + dTMP + H+ | cytoplasm | 2.7.1.145, 2.7.1.21 | LACCS_RS0103310 | -
Uridine Kinase (ATP:Uridine) | ATP + Uridine => ADP + H+ + UMP | cytoplasm | 2.7.1.213, 2.7.1.48 | LACCS_RS0108880 | -
uridine kinase (GTP:Uridine) | GTP + Uridine => GDP + H+ + UMP | cytoplasm | 2.7.1.48 | LACCS_RS0108880 | -
Xanthosine hydrolase | H2O + xanthosine => D-ribose + Xanthine | cytoplasm | 3.2.2.8 | LACCS_RS0111870 or LACCS_RS0111755 | -

Subsystem: Nucleotide Salvage Pathway